# De Novo Triacylglycerol Biosynthesis TG(18:0/22:5(7Z,10Z,13Z,16Z,19Z)/24:0) (SMP0074841, PW075857)

Organism: Bos taurus
Category: Metabolic

## Summary
A triglyceride (TG, triacylglycerol, TAG, or triacylglyceride) is an ester derived from glycerol and three fatty acids. Triglycerides are the main constituents of body fat in humans and other animals, as well as vegetable fat. They are also present in the blood to enable the bidirectional transference of adipose fat and blood glucose from the liver, and are a major component of human skin oils (Wikipedia). De novo biosynthesis of triglycerides is also known as the phosphatidic acid pathway, and it is mainly associated with the liver and adipose tissue. All membrane-localized enzymes are coloured dark green in the image. First, dihydroxyacetone phosphate (or glycerone phosphate) from glycolysis is used by the cytosolic enzyme glycerol-3-phosphate dehydrogenase [NAD(+)] to synthesize sn-glycerol 3-phosphate. Second, the mitochondrial outer membrane enzyme glycerol-3-phosphate acyltransferase esterifies an acyl-group to the sn-1 position of sn-glycerol 3-phosphate to form 1-acyl-sn-glycerol 3-phosphate (lysophosphatidic acid or LPA). The next three steps are localized to the endoplasmic reticulum membrane. The enzyme 1-acyl-sn-glycerol-3-phosphate acyltransferase converts LPA into phosphatidic acid (1,2-diacyl-sn-glycerol 3-phosphate) by esterifying an acyl-group to the sn-2 position of the glycerol backbone. Next, magnesium-dependent phosphatidate phosphatase catalyzes the conversion of phosphatidic acid into diacylglycerol. Last, the enzyme diacylglycerol O-acyltransferase synthesizes triacylglycerol from diacylglycerol and a fatty acyl-CoA.

## Reactions
1. NADH + Dihydroxyacetone phosphate + Hydrogen Ion => NAD + Glycerol 3-phosphate; catalyst: Glycerol-3-phosphate dehydrogenase [NAD(+)], cytoplasmic (GPD1)
2. Stearoyl-CoA + Glycerol 3-phosphate => Coenzyme A + LPA(18:0/0:0); catalyst: Dihydroxyacetone phosphate acyltransferase (GNPAT)
3. Transport: LPA(18:0/0:0) [Mitochondrial Outer Membrane] => LPA(18:0/0:0) [Endoplasmic Reticulum Membrane]
4. Clupanodonoyl-CoA + LPA(18:0/0:0) => Coenzyme A + PA(18:0/22:5(7Z,10Z,13Z,16Z,19Z)); catalyst: 1-acyl-sn-glycerol-3-phosphate acyltransferase alpha (AGPAT1)
5. PA(18:0/22:5(7Z,10Z,13Z,16Z,19Z)) + Water => Phosphate + DG(18:0/22:5(7Z,10Z,13Z,16Z,19Z)/0:0); catalyst: Lipin 1 (LPIN1)
6. Tetracosanoyl-CoA + DG(18:0/22:5(7Z,10Z,13Z,16Z,19Z)/0:0) => Coenzyme A + TG(18:0/22:5(7Z,10Z,13Z,16Z,19Z)/24:0); catalyst: Diacylglycerol O-acyltransferase 1 (DGAT1)

## Linked pathways
Glycolysis via Dihydroxyacetone phosphate

## Proteins
Glycerol-3-phosphate dehydrogenase [NAD(+)], cytoplasmic (GPD1, Q5EA88); Dihydroxyacetone phosphate acyltransferase (GNPAT, A4IF87); Lipin 1 (LPIN1, E1BPE8); Diacylglycerol O-acyltransferase 1 (DGAT1, Q8MK44); 1-acyl-sn-glycerol-3-phosphate acyltransferase alpha (AGPAT1, Q95JH2)

## Metabolites
Clupanodonoyl-CoA; Coenzyme A; DG(18:0/22:5(7Z,10Z,13Z,16Z,19Z)/0:0); Dihydroxyacetone phosphate; Glycerol 3-phosphate; Hydrogen Ion; LPA(18:0/0:0); NAD; NADH; PA(18:0/22:5(7Z,10Z,13Z,16Z,19Z)); Phosphate; Stearoyl-CoA; TG(18:0/22:5(7Z,10Z,13Z,16Z,19Z)/24:0); Tetracosanoyl-CoA; Water